Vitamin B6 metabolism in Clostridioides difficile M68
Subsystem of 699037.5 (emmamglass/PATHGENN), a genome-scale metabolic model of Clostridioides difficile M68. It holds 10 reactions and 4 genes.
The model file names no subsystems; reactions are grouped by the subsystem or pathway that their identifiers have in BiGG, VMH, KEGG or MetaCyc, so a group may be only a fragment of its pathway.
Gene identifiers with a prefix, such as cdc:CD196_1982, appear to be sequence matches in KEGG and can belong to other species.

1. O-Phospho-4-hydroxy-L-threonine phospho-lyase (adding water) (rxn03446_c), EC 4.2.3.1
   4-(Phosphonooxy)-threonine + H2O -> 4-Hydroxy-L-threonine + Phosphate  (cytosol)
   Genes: cdc:CD196_1982

2. NAD-dependent threonine 4-phosphate dehydrogenase (rxn03951_c), EC 1.1.1.262
   NAD + 4-(Phosphonooxy)-threonine <-> 2-Amino-3-oxo-4-phosphonooxybutyrate + NADH + H+  (cytosol)
   Genes: rhj:HZY79_12550

3. rxn05116 (rxn05116_c)
   H+ + 2-Amino-3-oxo-4-phosphonooxybutyrate -> 3-Amino-2-oxopropyl phosphate + CO2  (cytosol)
   Genes: rhj:HZY79_12550

4. Pyridoxine:oxygen oxidoreductase (deaminating) (rxn01252_c), EC 1.1.3.12, 1.4.3.5
   Pyridoxol + O2 -> Pyridoxal + H2O2  (cytosol)
   Genes: metz:METMT2_0748

5. Rxnbwi-11.D (rxn38691_c), EC 2.7.1.35
   ATP + Pyridoxal <-> ADP + Pyridoxal phosphate + H+  (cytosol)
   Genes: cdf:CD630_13530

6. Pyridoxamine:oxygen oxidoreductase (deaminating) (rxn01251_c), EC 1.4.3.5
   PM + H2O + O2 -> NH3 + H2O2 + Pyridoxal  (cytosol)
   Genes: metz:METMT2_0748

7. 2.7.1.35 (Plastidal) (rxn38692_c), EC 2.7.1.-
   ATP + Pyridoxol <-> ADP + H+ + Pyridoxine phosphate  (cytosol)
   Genes: cdf:CD630_13530

8. 1.4.3.5 (Plastidal) (rxn38693_c)
   Pyridoxine phosphate + O2 -> Pyridoxal phosphate + H2O2  (cytosol)
   Genes: metz:METMT2_0748

9. 2.7.1.35 (Plastidal) (rxn38694_c)
   ATP + PM <-> ADP + H+ + Pyridoxamine phosphate  (cytosol)
   Genes: cdf:CD630_13530

10. 1.4.3.5 (Plastidal) (rxn31960_c)
   Pyridoxamine phosphate + H2O + O2 -> NH3 + Pyridoxal phosphate + H2O2  (cytosol)
   Genes: metz:METMT2_0748

Genes: cdc:CD196_1982, rhj:HZY79_12550, metz:METMT2_0748, cdf:CD630_13530